Pathway: Nucleotide metabolism - Citrobacter freundii CFNIH1
KEGG pathway cfd01232
Organism: Citrobacter freundii CFNIH1 (Prokaryotes > Bacteria > Enterobacteria > Citrobacter)
Genes are placed on KEGG's reference pathway by orthology. The organism may not use every step.
Class: Pathway map

[Deoxyribonucleotide biosynthesis, ADP/GDP/CDP/UDP => dATP/dGTP/dCTP/dUTP (module M00053, complete in this genome)]
Step 1: ADP => dADP. dADP + Thioredoxin disulfide + H2O <=> Thioredoxin + ADP (R02017, EC 1.17.4.1). Catalysed by ribonucleoside-diphosphate reductase alpha chain: CFNIH1_00385, CFNIH1_22760; ribonucleoside-diphosphate reductase beta chain: CFNIH1_00390, CFNIH1_22765.
Step 2: dADP <=> dATP. ATP + dADP <=> ADP + dATP (R01137, EC 2.7.4.6). Catalysed by nucleoside-diphosphate kinase: CFNIH1_23965.
Step 3: New starting compound: GDP => dGDP. dGDP + Thioredoxin disulfide + H2O <=> GDP + Thioredoxin (R02019, EC 1.17.4.1). Catalysed by ribonucleoside-diphosphate reductase alpha chain: CFNIH1_00385, CFNIH1_22760; ribonucleoside-diphosphate reductase beta chain: CFNIH1_00390, CFNIH1_22765.
Step 4: dGDP <=> dGTP. ATP + dGDP <=> ADP + dGTP (R01857, EC 2.7.4.6). Catalysed by nucleoside-diphosphate kinase: CFNIH1_23965.
Step 5: New starting compound: CDP => dCDP. dCDP + Thioredoxin disulfide + H2O <=> Thioredoxin + CDP (R02024, EC 1.17.4.1). Catalysed by ribonucleoside-diphosphate reductase alpha chain: CFNIH1_00385, CFNIH1_22760; ribonucleoside-diphosphate reductase beta chain: CFNIH1_00390, CFNIH1_22765.
Step 6: dCDP <=> dCTP. ATP + dCDP <=> ADP + dCTP (R02326, EC 2.7.4.6). Catalysed by nucleoside-diphosphate kinase: CFNIH1_23965.
Step 7: New starting compound: UDP <=> dUDP. dUDP + Thioredoxin disulfide + H2O <=> Thioredoxin + UDP (R02018, EC 1.17.4.1). Catalysed by ribonucleoside-diphosphate reductase alpha chain: CFNIH1_00385, CFNIH1_22760; ribonucleoside-diphosphate reductase beta chain: CFNIH1_00390, CFNIH1_22765.
Step 8: dUDP <=> dUTP. ATP + dUDP <=> ADP + dUTP (R02331, EC 2.7.4.6). Catalysed by nucleoside-diphosphate kinase: CFNIH1_23965.

[Pyrimidine deoxyribonucleotide biosynthesis, UDP => dTTP (module M00938, complete in this genome)]
Step 1: UDP <=> dUDP. Reaction R02018 (CFNIH1_00385, CFNIH1_22760, CFNIH1_00390, CFNIH1_22765), as in step 7 of module M00053.
Step 2: dUDP <=> dUTP. Reaction R02331 (CFNIH1_23965), as in step 8 of module M00053.
Step 3: dUTP => dUMP. dUTP + H2O <=> dUMP + Diphosphate (R02100, EC 3.6.1.23). Catalysed by dUTP diphosphatase: CFNIH1_05805.
Step 4: dUMP => dTMP. dUMP + 5,10-Methylenetetrahydrofolate <=> Dihydrofolate + dTMP (R02101, EC 2.1.1.45). Catalysed by thymidylate synthase: CFNIH1_01095.
Step 5: dTMP => dTDP. ATP + dTMP <=> ADP + dTDP (R02094, EC 2.7.4.9). Catalysed by dTMP kinase: CFNIH1_15495.
Step 6: dTDP <=> dTTP. ATP + dTDP <=> ADP + dTTP (R02093, EC 2.7.4.6). Catalysed by nucleoside-diphosphate kinase: CFNIH1_23965.

[Guanine ribonucleotide biosynthesis, IMP => GDP,GTP (module M00050, complete in this genome)]
Step 1: IMP => Xanthosine 5'-phosphate. IMP + NAD+ + H2O <=> Xanthosine 5'-phosphate + NADH + H+ (R01130, EC 1.1.1.205). Catalysed by IMP dehydrogenase: CFNIH1_23905.
Step 2: Xanthosine 5'-phosphate => GMP. ATP + Xanthosine 5'-phosphate + Ammonia <=> AMP + Diphosphate + GMP (R01230, EC 6.3.5.2). Catalysed by GMP synthase (glutamine-hydrolysing): CFNIH1_23540, guaA (CFNIH1_23900). Alternatively: ATP + Xanthosine 5'-phosphate + L-Glutamine + H2O <=> AMP + Diphosphate + GMP + L-Glutamate (R01231, EC 6.3.5.2). Catalysed by GMP synthase (glutamine-hydrolysing): CFNIH1_23540, guaA.
Step 3: GMP <=> GDP. ATP + GMP <=> ADP + GDP (R00332, EC 2.7.4.8). Catalysed by guanylate kinase: gmk (CFNIH1_05895).
Step 4: GDP <=> GTP. ATP + GDP <=> ADP + GTP (R00330, EC 2.7.4.6). Catalysed by nucleoside-diphosphate kinase: CFNIH1_23965.

[Pyrimidine ribonucleotide biosynthesis, UMP => UDP/UTP,CDP/CTP (module M00052, complete in this genome)]
Step 1: UMP <=> UDP. ATP + UMP <=> ADP + UDP (R00158, EC 2.7.4.22). Catalysed by uridylate kinase: CFNIH1_10535.
Step 2: UDP <=> UTP. ATP + UDP <=> ADP + UTP (R00156, EC 2.7.4.6). Catalysed by nucleoside-diphosphate kinase: CFNIH1_23965.
Step 3: UTP => CTP. ATP + UTP + Ammonia <=> ADP + Orthophosphate + CTP (R00571, EC 6.3.4.2). Catalysed by CTP synthase: pyrG (CFNIH1_00840). Alternatively: ATP + UTP + L-Glutamine + H2O <=> ADP + Orthophosphate + CTP + L-Glutamate (R00573, EC 6.3.4.2). Catalysed by CTP synthase: pyrG.
Step 4: CTP <=> CDP. ATP + CDP <=> ADP + CTP (R00570, EC 2.7.4.6). Catalysed by nucleoside-diphosphate kinase: CFNIH1_23965.

[Adenine ribonucleotide biosynthesis, IMP => ADP,ATP (module M00049, complete in this genome)]
Step 1: IMP => N6-(1,2-Dicarboxyethyl)-AMP. GTP + IMP + L-Aspartate <=> GDP + Orthophosphate + N6-(1,2-Dicarboxyethyl)-AMP (R01135, EC 6.3.4.4). Catalysed by adenylosuccinate synthase: CFNIH1_08545.
Step 2: N6-(1,2-Dicarboxyethyl)-AMP => AMP. N6-(1,2-Dicarboxyethyl)-AMP <=> Fumarate + AMP (R01083, EC 4.3.2.2). Catalysed by adenylosuccinate lyase: CFNIH1_15790.
Step 3: AMP <=> ADP. ATP + AMP <=> 2 ADP (R00127, EC 2.7.4.3). Catalysed by adenylate kinase: adk (CFNIH1_12530).
Step 4: ADP <=> ATP. ATP + NDP <=> ADP + Nucleoside triphosphate (R00331, EC 2.7.4.6). Catalysed by nucleoside-diphosphate kinase: CFNIH1_23965.

[Adenine ribonucleotide degradation, AMP => Urate (module M00958, partly present)]
Step 1: AMP => IMP. Reaction R00181. No gene is listed for this step.
Step 2: IMP => Inosine. IMP + H2O <=> Inosine + Orthophosphate (R01126, EC 3.1.3.5, 3.1.3.-). Catalysed by 5'-nucleotidase: CFNIH1_13480; 5'/3'-nucleotidase: surE (CFNIH1_00745); 5'-nucleotidase / UDP-sugar diphosphatase: ushA (CFNIH1_12560); GMP/IMP 5'-nucleotidase: CFNIH1_04660.
Step 3: From the substrate of step 1: AMP => Adenosine. AMP + H2O <=> Adenosine + Orthophosphate (R00183, EC 3.1.3.5). Catalysed by 5'-nucleotidase: CFNIH1_13480; 5'/3'-nucleotidase: surE; 5'-nucleotidase / UDP-sugar diphosphatase: ushA.
Step 4: Adenosine => Inosine. Adenosine + H2O <=> Inosine + Ammonia (R01560, EC 3.5.4.4). Catalysed by adenosine deaminase: CFNIH1_17335; purine-nucleoside/S-methyl-5'-thioadenosine phosphorylase / adenosine deaminase: CFNIH1_24370.
Step 5: Inosine <=> Hypoxanthine. Inosine + Orthophosphate <=> Hypoxanthine + alpha-D-Ribose 1-phosphate (R01863, EC 2.4.2.1). Catalysed by purine-nucleoside phosphorylase: CFNIH1_23470; purine-nucleoside phosphorylase: deoD (CFNIH1_09640), deoD (CFNIH1_14965); purine-nucleoside/S-methyl-5'-thioadenosine phosphorylase / adenosine deaminase: CFNIH1_24370; purine/pyrimidine-nucleoside phosphorylase: CFNIH1_12020.
Step 6: Hypoxanthine => Xanthine. Reaction R01768 or R01769. No gene is listed for this step.
Step 7: Xanthine => Urate. Reaction R02103 or R02107. No gene is listed for this step.

[Guanine ribonucleotide degradation, GMP => Urate (module M00959, partly present)]
Step 1: GMP => Guanosine. GMP + H2O <=> Guanosine + Orthophosphate (R01227, EC 3.1.3.5, 3.1.3.-). Catalysed by 5'-nucleotidase: CFNIH1_13480; 5'/3'-nucleotidase: surE; 5'-nucleotidase / UDP-sugar diphosphatase: ushA; GMP/IMP 5'-nucleotidase: CFNIH1_04660.
Step 2: Guanosine <=> Guanine. Guanosine + Orthophosphate <=> Guanine + alpha-D-Ribose 1-phosphate (R02147, EC 2.4.2.1). Catalysed by purine-nucleoside phosphorylase: CFNIH1_23470; purine-nucleoside phosphorylase: deoD; purine-nucleoside/S-methyl-5'-thioadenosine phosphorylase / adenosine deaminase: CFNIH1_24370; purine/pyrimidine-nucleoside phosphorylase: CFNIH1_12020.
Step 3: Guanine => Xanthine. Reaction R01676. No gene is listed for this step.
Step 4: Xanthine => Urate. Reaction R02103 or R02107. No gene is listed for this step.

[Further reactions]
- AMP => Adenine. AMP + H2O <=> Adenine + D-Ribose 5-phosphate (R00182, EC 3.2.2.4). Catalysed by AMP nucleosidase: CFNIH1_15520; pyrimidine/purine-5'-nucleotide nucleosidase: CFNIH1_00915.
- Adenine <=> AMP. AMP + Diphosphate <=> Adenine + 5-Phospho-alpha-D-ribose 1-diphosphate (R00190, EC 2.4.2.7). Catalysed by adenine phosphoribosyltransferase: CFNIH1_12505.
- Hypoxanthine => IMP. IMP + Diphosphate <=> Hypoxanthine + 5-Phospho-alpha-D-ribose 1-diphosphate (R01132, EC 2.4.2.8). Catalysed by hypoxanthine phosphoribosyltransferase: CFNIH1_10355.
- GMP => IMP. IMP + Ammonia + NADP+ <=> GMP + NADPH + H+ (R01134, EC 1.7.1.7). Catalysed by GMP reductase: CFNIH1_10220.
- dGTP => Deoxyguanosine. dGTP + H2O <=> Deoxyguanosine + Triphosphate (R01856, EC 3.1.5.1). Catalysed by dGTPase: dgt (CFNIH1_10490).
- dGMP => Deoxyguanosine. dGMP + H2O <=> Deoxyguanosine + Orthophosphate (R01968, EC 3.1.3.5, 3.1.3.89). Catalysed by 5'-nucleotidase: CFNIH1_13480; 5'/3'-nucleotidase: surE; 5'-nucleotidase: CFNIH1_22515; 5'-deoxynucleotidase: CFNIH1_23000; 5'-nucleotidase / UDP-sugar diphosphatase: ushA.
- Deoxyguanosine <=> Guanine. Deoxyguanosine + Orthophosphate <=> Guanine + 2-Deoxy-D-ribose 1-phosphate (R01969, EC 2.4.2.1). Catalysed by purine-nucleoside phosphorylase: CFNIH1_23470; purine-nucleoside phosphorylase: deoD.
- Guanine => GMP. GMP + Diphosphate <=> Guanine + 5-Phospho-alpha-D-ribose 1-diphosphate (R01229, EC 2.4.2.22, 2.4.2.8). Catalysed by hypoxanthine phosphoribosyltransferase: CFNIH1_10355; xanthine phosphoribosyltransferase: CFNIH1_11105.
- dGMP <=> dGDP. ATP + dGMP <=> ADP + dGDP (R02090, EC 2.7.4.8). Catalysed by guanylate kinase: gmk.
- CMP => Cytosine. CMP + H2O <=> Cytosine + D-Ribose 5-phosphate (R00510, EC 3.2.2.10). Catalysed by pyrimidine/purine-5'-nucleotide nucleosidase: CFNIH1_00915.
- Cytosine => Uracil. Cytosine + H2O <=> Uracil + Ammonia (R00974, EC 3.5.4.1). Catalysed by cytosine/creatinine deaminase: CFNIH1_03320.
- Uracil => UMP. UMP + Diphosphate <=> Uracil + 5-Phospho-alpha-D-ribose 1-diphosphate (R00966, EC 2.4.2.9). Catalysed by uracil phosphoribosyltransferase: upp (CFNIH1_23850).
- UMP => Uridine. UMP + H2O <=> Uridine + Orthophosphate (R00963, EC 3.1.3.5, 3.1.3.-). Catalysed by 5'-nucleotidase: CFNIH1_13480; 5'/3'-nucleotidase: surE; pyrimidine 5'-nucleotidase: CFNIH1_09580; 5'-nucleotidase / UDP-sugar diphosphatase: ushA.
- Uridine => UMP. ATP + Uridine <=> ADP + UMP (R00964, EC 2.7.1.48). Catalysed by uridine kinase: CFNIH1_21570.
- UMP => Uracil. UMP + H2O <=> Uracil + D-Ribose 5-phosphate (R12955, EC 3.2.2.10). Catalysed by pyrimidine/purine-5'-nucleotide nucleosidase: CFNIH1_00915.
- Uridine => UMP. GTP + Uridine <=> GDP + UMP (R00968, EC 2.7.1.48). Catalysed by uridine kinase: CFNIH1_21570.
- Uridine => Uracil. Uridine + H2O <=> Uracil + D-Ribose (R01080, EC 3.2.2.3, 3.2.2.8). Catalysed by pyrimidine-specific ribonucleoside hydrolase: rihA (CFNIH1_13385); non-specific riboncleoside hydrolase: CFNIH1_09850.
- Uridine <=> Uracil. Uridine + Orthophosphate <=> Uracil + alpha-D-Ribose 1-phosphate (R01876, EC 2.4.2.2, 2.4.2.3). Catalysed by uridine phosphorylase: CFNIH1_03710, CFNIH1_03960; purine/pyrimidine-nucleoside phosphorylase: CFNIH1_12020.
- CMP => Cytidine. CMP + H2O <=> Cytidine + Orthophosphate (R00511, EC 3.1.3.5, 3.1.3.-). Catalysed by 5'-nucleotidase: CFNIH1_13480; 5'/3'-nucleotidase: surE; pyrimidine 5'-nucleotidase: CFNIH1_09580; 5'-nucleotidase / UDP-sugar diphosphatase: ushA.
- Cytidine => CMP. ATP + Cytidine <=> ADP + CMP (R00513, EC 2.7.1.48). Catalysed by uridine kinase: CFNIH1_21570.
- CMP <=> CDP. ATP + CMP <=> ADP + CDP (R00512, EC 2.7.4.25). Catalysed by CMP/dCMP kinase: cmk (CFNIH1_14575).
- Cytidine => CMP. GTP + Cytidine <=> GDP + CMP (R00517, EC 2.7.1.48). Catalysed by uridine kinase: CFNIH1_21570.
- Cytidine => Uridine. Cytidine + H2O <=> Uridine + Ammonia (R01878, EC 3.5.4.5). Catalysed by cytidine deaminase: CFNIH1_22005.
- Cytidine => Cytosine. Cytidine + H2O <=> Cytosine + D-Ribose (R02137, EC 3.2.2.8). Catalysed by pyrimidine-specific ribonucleoside hydrolase: rihA; non-specific riboncleoside hydrolase: CFNIH1_09850.
- Cytidine <=> Cytosine. Cytidine + Orthophosphate <=> Cytosine + alpha-D-Ribose 1-phosphate (R02296, EC 2.4.2.2). Catalysed by purine/pyrimidine-nucleoside phosphorylase: CFNIH1_12020.
- dCTP => dCMP. dCTP + H2O <=> dCMP + Diphosphate (R01668, EC 3.6.1.65). Catalysed by (d)CTP diphosphatase: CFNIH1_16170.
- dUMP => dUDP. ATP + dUMP <=> ADP + dUDP (R02098, EC 2.7.4.9). Catalysed by dTMP kinase: CFNIH1_15495.
- dUMP => Deoxyuridine. dUMP + H2O <=> Deoxyuridine + Orthophosphate (R02102, EC 3.1.3.5, 3.1.3.89, 3.1.3.-). Catalysed by 5'-nucleotidase: CFNIH1_13480; 5'/3'-nucleotidase: surE; 5'-nucleotidase: CFNIH1_22515; 5'-deoxynucleotidase: CFNIH1_23000; pyrimidine 5'-nucleotidase: CFNIH1_09580; 5'-nucleotidase / UDP-sugar diphosphatase: ushA.
- Deoxyuridine => dUMP. ATP + Deoxyuridine <=> ADP + dUMP (R02099, EC 2.7.1.21). Catalysed by thymidine kinase: CFNIH1_19380.
- dCMP => Deoxycytidine. dCMP + H2O <=> Deoxycytidine + Orthophosphate (R01664, EC 3.1.3.5, 3.1.3.89, 3.1.3.-). Catalysed by 5'-nucleotidase: CFNIH1_13480; 5'/3'-nucleotidase: surE; 5'-nucleotidase: CFNIH1_22515; 5'-deoxynucleotidase: CFNIH1_23000; pyrimidine 5'-nucleotidase: CFNIH1_09580; 5'-nucleotidase / UDP-sugar diphosphatase: ushA.
- dCMP <=> dCDP. ATP + dCMP <=> ADP + dCDP (R01665, EC 2.7.4.25). Catalysed by CMP/dCMP kinase: cmk.
- Deoxycytidine => Deoxyuridine. Deoxycytidine + H2O <=> Deoxyuridine + Ammonia (R02485, EC 3.5.4.5). Catalysed by cytidine deaminase: CFNIH1_22005.
- dCTP => dUTP. dCTP + H2O <=> dUTP + Ammonia (R02325, EC 3.5.4.13). Catalysed by dCTP deaminase: CFNIH1_21565.
- dTMP => Thymidine. dTMP + H2O <=> Thymidine + Orthophosphate (R01569, EC 3.1.3.5, 3.1.3.89, 3.1.3.-). Catalysed by 5'-nucleotidase: CFNIH1_13480; 5'/3'-nucleotidase: surE; 5'-nucleotidase: CFNIH1_22515; 5'-deoxynucleotidase: CFNIH1_23000; pyrimidine 5'-nucleotidase: CFNIH1_09580; 5'-nucleotidase / UDP-sugar diphosphatase: ushA.
- Thymidine => dTMP. ATP + Thymidine <=> ADP + dTMP (R01567, EC 2.7.1.21). Catalysed by thymidine kinase: CFNIH1_19380.
- dTMP => Thymine. dTMP + H2O <=> Thymine + 2-Deoxy-D-ribose 1-phosphate (R12956, EC 3.2.2.10). Catalysed by pyrimidine/purine-5'-nucleotide nucleosidase: CFNIH1_00915.
- Thymidine <=> Thymine. Thymidine + Orthophosphate <=> Thymine + 2-Deoxy-D-ribose 1-phosphate (R01570, EC 2.4.2.2, 2.4.2.4). Catalysed by thymidine phosphorylase: CFNIH1_09630; purine/pyrimidine-nucleoside phosphorylase: CFNIH1_12020.
- dTTP => dTMP. dTTP + H2O <=> dTMP + Diphosphate (R11323, EC 3.6.1.9, 3.6.1.-). Catalysed by nucleoside triphosphate diphosphatase: mazG (CFNIH1_00845); nucleoside triphosphate pyrophosphatase: CFNIH1_03450.
- Inosine <=> IMP. ATP + Inosine <=> ADP + IMP (R01131, EC 2.7.1.73). Catalysed by inosine kinase: CFNIH1_12545.
- Adenosine <=> Adenine. Adenosine + Orthophosphate <=> Adenine + alpha-D-Ribose 1-phosphate (R01561, EC 2.4.2.1). Catalysed by purine-nucleoside phosphorylase: CFNIH1_23470; purine-nucleoside phosphorylase: deoD; purine-nucleoside/S-methyl-5'-thioadenosine phosphorylase / adenosine deaminase: CFNIH1_24370; purine/pyrimidine-nucleoside phosphorylase: CFNIH1_12020.
- Xanthine => Xanthosine 5'-phosphate. Xanthosine 5'-phosphate + Diphosphate <=> Xanthine + 5-Phospho-alpha-D-ribose 1-diphosphate (R02142, EC 2.4.2.22, 2.4.2.8). Catalysed by hypoxanthine phosphoribosyltransferase: CFNIH1_10355; xanthine phosphoribosyltransferase: CFNIH1_11105.
- Xanthosine 5'-phosphate => Xanthosine. Xanthosine 5'-phosphate + H2O <=> Xanthosine + Orthophosphate (R02719, EC 3.1.3.5). Catalysed by 5'-nucleotidase: CFNIH1_13480; 5'/3'-nucleotidase: surE; 5'-nucleotidase / UDP-sugar diphosphatase: ushA.
- Xanthosine <=> Xanthine. Xanthosine + Orthophosphate <=> Xanthine + alpha-D-Ribose 1-phosphate (R02297, EC 2.4.2.1). Catalysed by purine-nucleoside phosphorylase: CFNIH1_23470; purine-nucleoside phosphorylase: deoD; purine/pyrimidine-nucleoside phosphorylase: CFNIH1_12020.
- ATP => AMP. ATP + H2O <=> AMP + Diphosphate (R00087, EC 3.6.1.9). Catalysed by nucleoside triphosphate diphosphatase: mazG.
- ATP => dATP. ATP + Formate <=> dATP + CO2 + H2O (R11634, EC 1.1.98.6). Catalysed by ribonucleoside-triphosphate reductase (formate): CFNIH1_08950.
- GTP => GMP. GTP + H2O <=> GMP + Diphosphate (R00426, EC 3.6.1.9). Catalysed by nucleoside triphosphate diphosphatase: mazG.
- GTP => dGTP. GTP + Formate <=> dGTP + CO2 + H2O (R11633, EC 1.1.98.6). Catalysed by ribonucleoside-triphosphate reductase (formate): CFNIH1_08950.
- UTP => UMP. UTP + H2O <=> UMP + Diphosphate (R00662, EC 3.6.1.9, 3.6.1.-). Catalysed by nucleoside triphosphate diphosphatase: mazG; nucleoside triphosphate pyrophosphatase: CFNIH1_03450; UTP pyrophosphatase: CFNIH1_02695.
- UTP => dUTP. UTP + Formate <=> dUTP + CO2 + H2O (R11635, EC 1.1.98.6). Catalysed by ribonucleoside-triphosphate reductase (formate): CFNIH1_08950.
- CTP => CMP. CTP + H2O <=> CMP + Diphosphate (R00515, EC 3.6.1.65, 3.6.1.9, 3.6.1.-). Catalysed by nucleoside triphosphate diphosphatase: mazG; nucleoside triphosphate pyrophosphatase: CFNIH1_03450; (d)CTP diphosphatase: CFNIH1_16170.
- CTP => dCTP. CTP + Formate <=> dCTP + CO2 + H2O (R11636, EC 1.1.98.6). Catalysed by ribonucleoside-triphosphate reductase (formate): CFNIH1_08950.
- Guanosine <=> GMP. ATP + Guanosine <=> ADP + GMP (R01228, EC 2.7.1.73). Catalysed by inosine kinase: CFNIH1_12545.
- XTP => Xanthosine 5'-phosphate. XTP + H2O <=> Xanthosine 5'-phosphate + Diphosphate (R02720, EC 3.6.1.66). Catalysed by XTP/dITP diphosphohydrolase: CFNIH1_01745.
- dIDP <=> dITP. ATP + dIDP <=> ADP + dITP (R03530, EC 2.7.4.6). Catalysed by nucleoside-diphosphate kinase: CFNIH1_23965.
- dITP => 2'-Deoxyinosine 5'-phosphate. dITP + H2O <=> 2'-Deoxyinosine 5'-phosphate + Diphosphate (R03531, EC 3.6.1.66). Catalysed by XTP/dITP diphosphohydrolase: CFNIH1_01745.
- 2'-Deoxyinosine 5'-phosphate => Deoxyinosine. 2'-Deoxyinosine 5'-phosphate + H2O <=> Deoxyinosine + Orthophosphate (R12958, EC 3.1.3.5, 3.1.3.89). Catalysed by 5'-nucleotidase: CFNIH1_13480; 5'/3'-nucleotidase: surE; 5'-nucleotidase: CFNIH1_22515; 5'-deoxynucleotidase: CFNIH1_23000; 5'-nucleotidase / UDP-sugar diphosphatase: ushA.
- Deoxyinosine <=> Hypoxanthine. Deoxyinosine + Orthophosphate <=> Hypoxanthine + 2-Deoxy-D-ribose 1-phosphate (R02748, EC 2.4.2.1). Catalysed by purine-nucleoside phosphorylase: CFNIH1_23470; purine-nucleoside phosphorylase: deoD.
- XTP => XDP. XTP + H2O <=> XDP + Orthophosphate (R12589, EC 3.6.1.73). Catalysed by inosine/xanthosine triphosphatase: yjjX (CFNIH1_09685).
- ITP => IDP. ITP + H2O <=> IDP + Orthophosphate (R00719, EC 3.6.1.73). Catalysed by inosine/xanthosine triphosphatase: yjjX.
- IDP <=> ITP. ATP + IDP <=> ADP + ITP (R00722, EC 2.7.4.6). Catalysed by nucleoside-diphosphate kinase: CFNIH1_23965.
- dAMP <=> dADP. ATP + dAMP <=> ADP + dADP (R01547, EC 2.7.4.3). Catalysed by adenylate kinase: adk.
- dAMP => Deoxyadenosine. dAMP + H2O <=> Deoxyadenosine + Orthophosphate (R02088, EC 3.1.3.5, 3.1.3.89). Catalysed by 5'-nucleotidase: CFNIH1_13480; 5'/3'-nucleotidase: surE; 5'-nucleotidase: CFNIH1_22515; 5'-deoxynucleotidase: CFNIH1_23000; 5'-nucleotidase / UDP-sugar diphosphatase: ushA.
- Deoxyadenosine => Deoxyinosine. Deoxyadenosine + H2O <=> Deoxyinosine + Ammonia (R02556, EC 3.5.4.4). Catalysed by adenosine deaminase: CFNIH1_17335.
- Deoxyadenosine <=> Adenine. Deoxyadenosine + Orthophosphate <=> Adenine + 2-Deoxy-D-ribose 1-phosphate (R02557, EC 2.4.2.1). Catalysed by purine-nucleoside phosphorylase: CFNIH1_23470; purine-nucleoside phosphorylase: deoD.

[Modules complete in this genome]
- Adenine ribonucleotide biosynthesis, IMP => ADP,ATP (M00049)
- Guanine ribonucleotide biosynthesis, IMP => GDP,GTP (M00050)
- Pyrimidine ribonucleotide biosynthesis, UMP => UDP/UTP,CDP/CTP (M00052)
- Deoxyribonucleotide biosynthesis, ADP/GDP/CDP/UDP => dATP/dGTP/dCTP/dUTP (M00053)
- Pyrimidine deoxyribonucleotide biosynthesis, UDP => dTTP (M00938)
